One subsystem of AGORA2 Acinetobacter baumannii Naval 17, a genome-scale metabolic model of Acinetobacter baumannii Naval 17, version 2.01: 16 reactions and 14 genes.

reaction | equation | compartment | EC | gene rule | PMID
Deoxyribokinase | ATP + 2-deoxy-D-ribose => 2-deoxy-D-ribose 5-phosphate(2-) + ADP + proton | cytosol | 2.7.1.15 | ACINNAV7_RS17065 | -
Sedoheptulose 1,7-bisphosphate D-glyceraldehyde-3-phosphate-lyase | Sedoheptulose 1,7-bisphosphate <=> Dihydroxyacetone phosphate + D-Erythrose 4-phosphate | cytosol | 4.1.2.13 | ACINNAV7_RS22255 | -
Transaldolase | Glyceraldehyde 3-phosphate + Sedoheptulose 7-phosphate <=> D-Erythrose 4-phosphate + D-Fructose 6-phosphate | cytosol | 2.2.1.2 | 903896.3.2615_41.peg | -
Transketolase | D-Erythrose 4-phosphate + D-xylulose 5-phosphate(2-) <=> D-Fructose 6-phosphate + Glyceraldehyde 3-phosphate | cytosol | 2.2.1.1 | 903896.3.2181_44.peg or 903896.3.2182_43.peg or 903896.3.3549_42.peg | -
2-dehydro-3-deoxy-D-gluconate-6-phosphate | 2-Dehydro-3-deoxy-D-gluconate 6-phosphate <=> Glyceraldehyde 3-phosphate + Pyruvate | cytosol | 4.1.2.14 | 903896.3.1722_1.peg | -
Transketolase | alpha-D-Ribose 5-phosphate + D-xylulose 5-phosphate(2-) <=> Glyceraldehyde 3-phosphate + Sedoheptulose 7-phosphate | cytosol | 2.2.1.1 | 903896.3.2181_44.peg or 903896.3.2182_43.peg or 903896.3.3549_42.peg | -
Glucose dehydrogenase (ubiquinone-8 as acceptor), periplasmatic | D-glucose [periplasm] + Water [periplasm] + Ubiquinone-8 [cytosol] => D-gluconate [periplasm] + proton [periplasm] + Ubiquinol-8 [cytosol] | several | - | - | -
gluconokinase | ATP + D-gluconate => 6-Phospho-D-gluconate + ADP + proton | cytosol | 2.7.1.12 | ACINNAV7_RS13390 | -
6-phosphogluconate dehydratase | 6-Phospho-D-gluconate => 2-Dehydro-3-deoxy-D-gluconate 6-phosphate + Water | cytosol | 4.2.1.12 | 903896.3.1721_2.peg | -
beta-D-Glucose:quinone 1-oxoreductase (menaquinone) | beta D-glucose + Menaquinone 8 <=> Gluconolactone + Menaquinol 8 | cytosol | - | 903896.3.601_17.peg | -
beta-D-Glucose:quinone 1-oxoreductase (ubiquinone), irreversible | beta D-glucose + Ubiquinone-8 => Gluconolactone + Ubiquinol-8 | cytosol | - | 903896.3.601_17.peg | -
Phosphopentomutase | alpha-D-Ribose 1-phosphate <=> alpha-D-Ribose 5-phosphate | cytosol | 5.4.2.-, 5.4.2.2, 5.4.2.7 | - | -
Phosphoribosylpyrophosphate Synthetase | ATP + alpha-D-Ribose 5-phosphate <=> AMP + proton + 5-Phospho-alpha-D-ribose 1-diphosphate | cytosol | 2.7.6.1 | ACINNAV7_RS14900 or ACINNAV7_RS16475 | -
Ribose-5-Phosphate Isomerase | alpha-D-Ribose 5-phosphate <=> D-ribulose 5-phosphate(2-) | cytosol | 5.3.1.6 | 903896.3.2473_39.peg | -
Ribulose 5-Phosphate 3-Epimerase | D-ribulose 5-phosphate(2-) <=> D-xylulose 5-phosphate(2-) | cytosol | 5.1.3.1 | ACINNAV7_RS14190 | -
Ribokinase | ATP + D-ribose => ADP + proton + alpha-D-Ribose 5-phosphate | cytosol | 2.7.1.15 | ACINNAV7_RS17065 | -

Subsystem: Pentose phosphate pathway